One subsystem of Model Exported from COBRA Toolbox (emilpaulitz/PCM), a genome-scale metabolic model of an organism or community that the file does not name: 16 reactions and 26 genes.

1. L-arogenate:NADP+ oxidoreductase, EC 1.3.1.78
   NADP+ + Arogenate => NADPH + CO2, carbon dioxide + L-Tyrosine  (chloroplast)
   Genes: HHK36_006427

2. prephenate hydro-lyase (decarboxylating; phenylpyruvate-forming), EC 4.2.1.91, 4.2.1.51
   H+, proton + Prephenate <=> H2O, water + CO2, carbon dioxide + Phenylpyruvate  (chloroplast)
   Genes: HHK36_016733 or HHK36_018076 or lcl_JABCRI010000011.1_prot_KAF8397810.1_733 or lcl_JABCRI010000012.1_prot_KAF8396457.1_505

3. chorismate pyruvate-lyase (amino-accepting; anthranilate-forming), EC 4.1.3.27
   Ammonia + Chorismate <=> H2O, water + Pyruvate + H+, proton + Anthranilate  (chloroplast)
   Genes: HHK36_010769 or HHK36_018550 or HHK36_024199

4. (1S,2R)-1-C-(indol-3-yl)glycerol 3-phosphate D-glyceraldehyde-3-phosphate-lyase, EC 4.2.1.20, 4.1.2.8
   Indoleglycerol phosphate <=> 2 H+, proton + Glyceraldehyde 3-phosphate + Indole  (chloroplast)
   Genes: (At3g54640 and lcl_JABCRI010000002.1_prot_KAF8410703.1_874) or (At3g54640 and lcl_JABCRI010000002.1_prot_KAF8410703.1_874)

5. N-(5-Phospho-beta-D-ribosyl)anthranilate ketol-isomerase, EC 5.3.1.24
   3 H+, proton + N-(5-Phospho-D-ribosyl)anthranilate => 1-(2-Carboxyphenylamino)-1-deoxy-D-ribulose 5-phosphate  (chloroplast)

6. 1-(2-Carboxyphenylamino)-1-deoxy-D-ribulose-5-phosphate carboxy-lyase(cyclizing), EC 4.1.1.48
   1-(2-Carboxyphenylamino)-1-deoxy-D-ribulose 5-phosphate => H2O, water + CO2, carbon dioxide + Indoleglycerol phosphate  (chloroplast)

7. L-serine hydro-lyase [adding 1-C-(indol-3-yl)glycerol 3-phosphate; L-tryptophan and glyceraldehyde-3-phosphate-forming], EC 4.2.1.20
   Serine + Indoleglycerol phosphate => H2O, water + L-Tryptophan + 2 H+, proton + Glyceraldehyde 3-phosphate  (chloroplast)
   Genes: (At3g54640 and lcl_JABCRI010000002.1_prot_KAF8410703.1_874) or (At3g54640 and lcl_JABCRI010000002.1_prot_KAF8410703.1_874)

8. AGN dehydratase, EC 4.2.1.91
   H+, proton + Arogenate => H2O, water + CO2, carbon dioxide + Phenylalanine  (chloroplast)
   Genes: HHK36_016733 or HHK36_018076 or lcl_JABCRI010000011.1_prot_KAF8397810.1_733 or lcl_JABCRI010000012.1_prot_KAF8396457.1_505

9. L-Phenylalanine:2-oxoglutarate aminotransferase, EC 2.6.1.1, 2.6.1.9
   alpha-Ketoglutarate, 2-Oxoglutarate + Phenylalanine <=> Glutamate + Phenylpyruvate  (chloroplast)
   Genes: HHK36_009434 or HHK36_013857 or lcl_JABCRI010000009.1_prot_KAF8400558.1_449

10. L-arogenate:2-oxoglutarate aminotransferase, EC 2.6.1.79
   alpha-Ketoglutarate, 2-Oxoglutarate + Arogenate <=> Glutamate + Prephenate  (chloroplast)

11. Chorismate pyruvatemutase, EC 5.4.99.5
   Chorismate <=> Prephenate  (chloroplast)
   Genes: HHK36_007297

12. L-arogenate hydro-lyase (decarboxylating; L-phenylalanine-forming), EC 4.2.1.51, 4.2.1.91
   H+, proton + Arogenate => H2O, water + CO2, carbon dioxide + Phenylalanine  (chloroplast)
   Genes: HHK36_016733 or HHK36_018076 or lcl_JABCRI010000011.1_prot_KAF8397810.1_733 or lcl_JABCRI010000012.1_prot_KAF8396457.1_505
   Note: Evidence and GPR from Uniprot or BRENDA

13. L-serine hydro-lyase (adding indole; L-tryptophan-forming), EC 4.2.1.20
   Serine + Indole => H2O, water + L-Tryptophan  (chloroplast)
   Genes: (At3g54640 and lcl_JABCRI010000002.1_prot_KAF8410703.1_874) or (At3g54640 and lcl_JABCRI010000002.1_prot_KAF8410703.1_874)

14. N-(5-Phospho-D-ribosyl)anthranilate:pyrophosphate phosphoribosyl-transferase, EC 2.4.2.18
   Diphosphate, Pyrophosphate + N-(5-Phospho-D-ribosyl)anthranilate <=> Anthranilate + 5-Phosphoribosyl 1-pyrophosphate  (chloroplast)
   Genes: HHK36_015082 or HHK36_029606 or lcl_JABCRI010000018.1_prot_KAF8390445.1_919 or lcl_JABCRI010000023.1_prot_KAF8378267.1_283

15. Chorismate pyruvate-lyase (amino-accepting), EC 4.1.3.27
   Glutamine + Chorismate => Pyruvate + Glutamate + H+, proton + Anthranilate  (chloroplast)
   Genes: (At1g24807 and At2g29690 and At3g55870 and At5g57890) or (At1g24909 and At2g29690 and At3g55870 and At5g57890) or (At1g25220 and At2g29690 and At3g55870 and At5g57890) or (At1g24807 and At2g29690 and At5g05730 and At5g57890) or (At1g24909 and At2g29690 and At5g05730 and At5g57890) or (At1g25220 and At2g29690 and At5g05730 and At5g57890)
   Note: GPR curated from Uniprot stating that this enzyme is aheterotetramer, and a phylogenetic tree from an MSA of allgenes from KEGG associated to this reaction to find out whichof the genes not manually curated in Uniprot is an isoform ofwhich manually curated subunit.

16. 2-oxopropanal:D-fructose 1,6-bisphosphate glycerone-phosphotransferase, EC 2.2.1.11
   Fructose 1,6-bisphosphate + Methylglyoxal => 2 H+, proton + Glyceraldehyde 3-phosphate + 6-Deoxy-5-ketofructose 1-phosphate  (chloroplast)
   Genes: lcl_JABCRI010000007.1_prot_KAF8403802.1_1354
   Note: Evidence and GPR from Uniprot or BRENDA

Subsystem: Phenylalanine, tyrosine and tryptophan biosynthesis